One subsystem of Lachnobacterium_bovis_NK4B19_[LacbovNK4B19_FD]-draft (thh32/MiMiC2), a genome-scale metabolic model of Lachnobacterium bovis NK4B19: 20 reactions and 7 genes.

1. ATP:pyruvate 2-O-phosphotransferase, EC 2.7.1.40
   H+ + ADP + Phosphoenolpyruvate => Pyruvate + ATP  (cytosol)
   Genes: scaffold00064_3470_4882
   KEGG R00200; MetaNetX MNXR103371

2. Acetyl-CoA:formate C-acetyltransferase, EC 2.3.1.54
   Pyruvate + CoA => Acetyl-CoA + Formate  (cytosol)
   Genes: scaffold00012_5318_3087
   KEGG R00212; MetaNetX MNXR102514

3. acetyl-CoA:phosphate acetyltransferase, EC 2.3.1.8
   Phosphate + Acetyl-CoA <=> CoA + Acetylphosphate  (cytosol)
   Genes: scaffold00012_26963_25995
   KEGG R00230; MetaNetX MNXR103319

4. ATP:acetate phosphotransferase, EC 2.7.2.15, 2.7.2.1
   ATP + Acetate <=> ADP + Acetylphosphate  (cytosol)
   Genes: scaffold00005_44031_45221
   KEGG R00315; MetaNetX MNXR95269

5. GTP:pyruvate 2-O-phosphotransferase, EC 2.7.1.40
   H+ + Phosphoenolpyruvate + GDP => Pyruvate + GTP  (cytosol)
   Genes: scaffold00064_3470_4882
   KEGG R00430; MetaNetX MNXR100460

6. CTP:pyruvate 2-O-phosphotransferase, EC 2.7.1.40
   H+ + Phosphoenolpyruvate + CDP => Pyruvate + CTP  (cytosol)
   Genes: scaffold00064_3470_4882
   KEGG R00572; MetaNetX MNXR103373

7. UTP:pyruvate 2-O-phosphotransferase, EC 2.7.1.40
   H+ + Phosphoenolpyruvate + UDP => Pyruvate + UTP  (cytosol)
   Genes: scaffold00064_3470_4882
   KEGG R00659; MetaNetX MNXR103372

8. ITP:pyruvate 2-O-phosphotransferase, EC 2.7.1.40
   H+ + Phosphoenolpyruvate + IDP => Pyruvate + ITP  (cytosol)
   Genes: scaffold00064_3470_4882
   KEGG R00724; MetaNetX MNXR103374

9. dATP:pyruvate 2-O-phosphotransferase, EC 2.7.1.40
   H+ + Phosphoenolpyruvate + dADP => Pyruvate + dATP  (cytosol)
   Genes: scaffold00064_3470_4882
   KEGG R01138; MetaNetX MNXR97145

10. citrate hydroxymutase, EC 4.2.1.3, 4.2.1.4
   Citrate <=> Isocitrate  (cytosol)
   Genes: scaffold00004_9378_11531
   KEGG R01324; MetaNetX MNXR95384

11. isocitrate hydro-lyase (cis-aconitate-forming), EC 4.2.1.3, 4.2.1.4
   Isocitrate <=> H2O + cis-Aconitate  (cytosol)
   Genes: scaffold00004_9378_11531
   KEGG R01900; MetaNetX MNXR95387

12. citrate hydro-lyase (cis-aconitate-forming), EC 4.2.1.3, 4.2.1.4
   Citrate <=> H2O + cis-Aconitate  (cytosol)
   Genes: scaffold00004_9378_11531
   KEGG R01325; MetaNetX MNXR95386

13. isocitrate hydro-lyase (cis-aconitate-forming), EC 4.2.1.3, 4.2.1.4
   D-threo-Isocitric acid <=> H2O + cis-Aconitate  (cytosol)
   Genes: scaffold00004_9378_11531

14. isocitrate hydro-lyase (cis-aconitate-forming), EC 4.2.1.3, 4.2.1.4
   D-erythro-Isocitric acid <=> H2O + cis-Aconitate  (cytosol)
   Genes: scaffold00004_9378_11531

15. dGTP:pyruvate 2-O-phosphotransferase, EC 2.7.1.40
   H+ + Phosphoenolpyruvate + dGDP => Pyruvate + dGTP  (cytosol)
   Genes: scaffold00064_3470_4882
   KEGG R01858; MetaNetX MNXR95613

16. NTP:pyruvate O2-phosphotransferase, EC 2.7.1.40
   H+ + Phosphoenolpyruvate + NDP => Pyruvate + NTP  (cytosol)
   Genes: scaffold00064_3470_4882
   KEGG R02320; MetaNetX MNXR107441

17. Propane-1,3-diol:NAD+ 1-oxidoreductase, EC 1.1.1.202
   H+ + NADH + Propanal <=> NAD + Optal  (cytosol)
   Genes: scaffold00011_57264_56065 or scaffold00056_5789_4749
   KEGG R02377; MetaNetX MNXR95727

18. propanoyl-CoA:formate C-propanoyltransferase, EC 2.3.1.54
   CoA + 2-Oxobutyrate => Formate + Propionyl-CoA  (cytosol)
   Genes: scaffold00012_5318_3087
   KEGG R06987; MetaNetX MNXR102135

19. citrate hydroxymutase, EC 4.2.1.3, 4.2.1.4
   Citrate <=> D-threo-Isocitric acid  (cytosol)
   Genes: scaffold00004_9378_11531

20. citrate hydroxymutase, EC 4.2.1.3, 4.2.1.4
   Citrate <=> D-erythro-Isocitric acid  (cytosol)
   Genes: scaffold00004_9378_11531

Subsystem: mixed acid fermentation